One subsystem of halo_keggmodel_40 (Halo-GEM), a genome-scale metabolic model of an organism that the file does not name: 18 reactions and 18 genes.

reaction | equation | compartment | EC | gene rule | PMID
L-tyrosine:2-oxoglutarate aminotransferase | 2-Oxoglutarate + L-Tyrosine <-> L-Glutamate + 3-(4-Hydroxyphenyl)pyruvate | system | 2.6.1.1, 2.6.1.5, 2.6.1.9, 2.6.1.57 | g2312 or g3648 or g1277 or g2636 | -
4-Hydroxyphenylpyruvate:oxygen oxidoreductase (hydroxylating,decarboxylating) | Oxygen + 3-(4-Hydroxyphenyl)pyruvate <-> CO2 + Homogentisate | system | 1.13.11.27 | g1666 | -
chorismate pyruvate-lyase (4-hydroxybenzoate-forming) | Pyruvate + 4-Hydroxybenzoate <-> Chorismate | system | 4.1.3.40 | g1847 | -
all-trans-octaprenyl-diphosphate:4-hydroxybenzoate 3-octaprenyltransferase | 4-Hydroxybenzoate + all-trans-Octaprenyl diphosphate <-> Diphosphate + 3-Octaprenyl-4-hydroxybenzoate | system | 2.5.1.39 | g1846 | -
3-octaprenyl-4-hydroxybenzoate carboxy-lyase | 3-Octaprenyl-4-hydroxybenzoate <-> CO2 + 2-Octaprenylphenol | system | 4.1.1.98 | g2480 or g3552 | -
rxn03394 | NADPH + Oxygen + H+ + 2-Octaprenylphenol <-> H2O + NADP+ + 2-Octaprenyl-6-hydroxyphenol | system | 1.14.13.240 | g2662 or g1956 | -
S-adenosyl-L-methionine:3-(all-trans-octaprenyl)benzene-1,2-diol 2-O-methyltransferase | S-Adenosyl-L-methionine + 2-Octaprenyl-6-hydroxyphenol <-> S-Adenosyl-L-homocysteine + 2-Octaprenyl-6-methoxyphenol | system | 2.1.1.222 | g3884 | -
R04990 | S-Adenosyl-L-methionine + 2-Octaprenyl-6-methoxy-1,4-benzoquinone <-> S-Adenosyl-L-homocysteine + 2-Octaprenyl-3-methyl-6-methoxy-1,4-benzoquinone | system | 2.1.1.201 | g1193 | -
S-adenosyl-L-methione:demethylmenaquinone methyltransferase | S-Adenosyl-L-methionine + 2-Demethylmenaquinone <-> S-Adenosyl-L-homocysteine + Menaquinone | system | 2.1.1.163 | g1193 | -
3-demethylubiquinone-9 3-o-methyltransferase | S-Adenosyl-L-methionine + 2-Octaprenyl-3-methyl-5-hydroxy-6-methoxy-1,4-benzoquinone <-> S-Adenosyl-L-homocysteine + Ubiquinone-8 | system | 2.1.1.64 | g3884 | -
rxn04674 | S-Adenosyl-L-methionine + 2-Phytyl-1,4-naphthoquinone <-> S-Adenosyl-L-homocysteine + Phylloquinone | system | 2.1.1.163 | g1193 | -
NADH:phylloquinone oxidoreductase | NADH + H+ + Phylloquinone <-> NAD+ + Phylloquinol | system | 1.6.5.2 | g0732 or g3847 | -
NADH:menaquinone oxidoreductase | NADH + H+ + Menaquinone <-> NAD+ + Menaquinol | system | 1.6.5.2 | g0732 or g3847 | -
2-octaprenyl-3-methyl-6-methoxy-1,4-benzoquinone,acceptor:oxygen oxidoreductase (5-hydroxylating) | Oxygen + Reduced acceptor + 2-Octaprenyl-3-methyl-6-methoxy-1,4-benzoquinone <-> H2O + Acceptor + 2-Octaprenyl-3-methyl-5-hydroxy-6-methoxy-1,4-benzoquinone | system | 1.14.99.60 | g2662 | -
rxn03396 | NADPH + Oxygen + 2-Octaprenyl-6-methoxyphenol <-> H2O + NADP+ + 2-Octaprenyl-6-methoxy-1,4-benzoquinone | system | 1.14.13.- | g2662 or g1955 | -
all-trans-polyprenyl diphosphate:1,4-dihydroxy-2-naphthoate polyprenyltransferase | 1,4-Dihydroxy-2-naphthoate + all-trans-Octaprenyl diphosphate <-> CO2 + Diphosphate + 2-Demethylmenaquinone | system | 2.5.1.74 | g0140 | -
6-amino-6-deoxyfutalosine ribohydrolase | H2O + 6-Amino-6-deoxyfutalosine <-> Adenine + Dehypoxanthine futalosine | system | 3.2.2.30 | g3916 | -
rxn03755 | 2-Succinylbenzoyl-CoA -> CoA + Spirodilactone | system | - | - | -

Subsystem: Ubiquinone and other terpenoid-quinone biosynthesis